One subsystem of bin_148 (David-Lee86/min-com-choc), a genome-scale metabolic model of an organism or community that the file does not name: 13 reactions and 2 genes.

1. S-adenosyl-L-methionine:uroporphyrinogen-III C-methyltransferase
   S-adenosyl-L-methionine + uroporphyrinogen-III → H+ + S-adenosyl-L-homocysteine + precorrin-1  (cytosol)

2. S-adenosyl-L-methionine:precorrin-1 C-methyltransferase
   S-adenosyl-L-methionine + precorrin-1 → S-adenosyl-L-homocysteine + precorrin-2  (cytosol)

3. S-Adenosyl-L-methionine:precorrin-4 C20-methyltransferase
   S-adenosyl-L-methionine + precorrin-2 → H+ + S-adenosyl-L-homocysteine + precorrin-3A  (cytosol)

4. precorrin-3A,NADH:oxygen oxidoreductase (20-hydroxylating)
   precorrin-3A + dioxygen + NADH + H+ → precorrin-3B + H2O + NAD+  (cytosol)

5. S-Adenosyl-L-methionine:precorrin-3B C17-methyltransferase
   S-adenosyl-L-methionine + precorrin-3B → 2 H+ + precorrin-4 + S-adenosyl-L-homocysteine  (cytosol)

6. S-adenosyl-L-methionine:precorrin-4 C11 methyltransferase
   S-adenosyl-L-methionine + precorrin-4 → precorrin-5 + S-adenosyl-L-homocysteine + H+  (cytosol)

7. Precorrin 5 <=> Precorrin 6X
   S-adenosyl-L-methionine + precorrin-5 + H2O → 2 H+ + precorrin-6A + S-adenosyl-L-homocysteine + acetate  (cytosol)

8. precorrin-6Y:NADP+ oxidoreductase
   precorrin-6A + NADPH + H+ → precorrin-6B + NADP+  (cytosol)

9. RXN-13824
   S-adenosyl-L-methionine + precorrin-6B + H+ → precorrin-7 + S-adenosyl-L-homocysteine + CO2  (cytosol)

10. RXN-13826
   S-adenosyl-L-methionine + precorrin-7 → precorrin-8x + S-adenosyl-L-homocysteine + 2 H+  (cytosol)

11. Precorrin 8X 11,12-methylmutase
   H+ + precorrin-8x → hydrogenobyrinate  (cytosol)

12. rxn06887
   hydrogenobyrinate + 2 L-glutamine + 2 ATP + 2 H2O → 2 H+ + 2 L-glutamate + hydrogenobyrinate a,c-diamide + 2 ADP + 2 phosphate  (cytosol)

13. hydrogenobyrinic-acid-a,c-diamide:cobalt cobalt-ligase (ADP-forming)
   hydrogenobyrinate a,c-diamide + Co2+ + ATP + H2O → 3 H+ + cob(II)yrinate a,c-diamide + ADP + phosphate  (cytosol)
   Genes: (bin_148_contig5_165863_166780_+) or (bin_148_contig5_166806_168848_+)

Genes: bin_148_contig5_165863_166780_+, bin_148_contig5_166806_168848_+

Subsystem: cob(II)yrinate a,c-diamide biosynthesis II (late cobalt incorporation)